Pathway: Biosynthesis of cofactors - Rhodoferax saidenbachensis
KEGG pathway rsb01240
Organism: Rhodoferax saidenbachensis (Prokaryotes > Bacteria > Betaproteobacteria > Rhodoferax)
The steps and any description are KEGG's general ones. This genome's genes are matched to them by orthology.
Only part of this genome's gene assignments is listed here.
Class: Pathway map

## Tetrahydrofolate biosynthesis, GTP => THF (module M00126, complete in this genome)
Step 1: GTP => Formamidopyrimidine nucleoside triphosphate. GTP + H2O <=> Formamidopyrimidine nucleoside triphosphate (R00428, EC 3.5.4.16). Catalysed by GTP cyclohydrolase IA: RS694_15820.
Step 2: Formamidopyrimidine nucleoside triphosphate => 2,5-Diaminopyrimidine nucleoside triphosphate. Formamidopyrimidine nucleoside triphosphate + H2O <=> 2,5-Diaminopyrimidine nucleoside triphosphate + Formate (R05046, EC 3.5.4.16). Catalysed by GTP cyclohydrolase IA: RS694_15820.
Step 3: 2,5-Diaminopyrimidine nucleoside triphosphate <=> 2,5-Diamino-6-(5'-triphosphoryl-3',4'-trihydroxy-2'-oxopentyl)-amino-4-oxopyrimidine (R05048, EC 3.5.4.16). Catalysed by GTP cyclohydrolase IA: RS694_15820.
Step 4: 2,5-Diamino-6-(5'-triphosphoryl-3',4'-trihydroxy-2'-oxopentyl)-amino-4-oxopyrimidine => 7,8-Dihydroneopterin 3'-triphosphate. 7,8-Dihydroneopterin 3'-triphosphate + H2O <=> 2,5-Diamino-6-(5'-triphosphoryl-3',4'-trihydroxy-2'-oxopentyl)-amino-4-oxopyrimidine (R04639, EC 3.5.4.16). Catalysed by GTP cyclohydrolase IA: RS694_15820.
Step 5: 7,8-Dihydroneopterin 3'-triphosphate => Dihydroneopterin phosphate. Reaction R04638.
Step 6: Dihydroneopterin phosphate => 7,8-Dihydroneopterin. Reaction R04621.
Alternative to steps 5-6: 7,8-Dihydroneopterin 3'-triphosphate => 7,8-Dihydroneopterin. 7,8-Dihydroneopterin 3'-triphosphate + 3 H2O <=> 7,8-Dihydroneopterin + 3 Orthophosphate (R04620, EC 3.1.3.1). Catalysed by alkaline phosphatase D: RS694_09295.
Step 7: 7,8-Dihydroneopterin => 6-(Hydroxymethyl)-7,8-dihydropterin. 7,8-Dihydroneopterin <=> Glycolaldehyde + 6-(Hydroxymethyl)-7,8-dihydropterin (R03504, EC 4.1.2.25). Catalysed by 7,8-dihydroneopterin aldolase/epimerase/oxygenase: RS694_03600.
Step 8: 6-(Hydroxymethyl)-7,8-dihydropterin => 6-Hydroxymethyl-7,8-dihydropterin diphosphate. ATP + 6-(Hydroxymethyl)-7,8-dihydropterin <=> AMP + 6-Hydroxymethyl-7,8-dihydropterin diphosphate (R03503, EC 2.7.6.3). Catalysed by 2-amino-4-hydroxy-6-hydroxymethyldihydropteridine diphosphokinase: RS694_13090.
Step 9: From the product of step 7: 6-(Hydroxymethyl)-7,8-dihydropterin => Dihydropteroate. 6-(Hydroxymethyl)-7,8-dihydropterin + 4-Aminobenzoate <=> Dihydropteroate + H2O (R03066, EC 2.5.1.15). Catalysed by dihydropteroate synthase: RS694_07245.
Step 10: From the product of step 8: 6-Hydroxymethyl-7,8-dihydropterin diphosphate => Dihydropteroate. 6-Hydroxymethyl-7,8-dihydropterin diphosphate + 4-Aminobenzoate <=> Diphosphate + Dihydropteroate (R03067, EC 2.5.1.15). Catalysed by dihydropteroate synthase: RS694_07245.
Step 11: Dihydropteroate => Dihydrofolate. ATP + Dihydropteroate + L-Glutamate <=> ADP + Orthophosphate + Dihydrofolate (R02237, EC 6.3.2.12, 6.3.2.17). Catalysed by dihydrofolate synthase / folylpolyglutamate synthase: RS694_05245.
Step 12: Dihydrofolate <=> Tetrahydrofolate. Tetrahydrofolate + NAD+ <=> Dihydrofolate + NADH + H+ (R00936, EC 1.5.1.3). Catalysed by dihydrofolate reductase: RS694_06830. Alternatively: Tetrahydrofolate + NADP+ <=> Dihydrofolate + NADPH + H+ (R00939, EC 1.5.1.3). Catalysed by dihydrofolate reductase: RS694_06830.

## Riboflavin biosynthesis, plants and bacteria, GTP => riboflavin/FMN/FAD (module M00125, complete in this genome)
Step 1: GTP => 2,5-Diamino-6-(5-phospho-D-ribosylamino)pyrimidin-4(3H)-one. GTP + 4 H2O <=> Formate + 2,5-Diamino-6-(5-phospho-D-ribosylamino)pyrimidin-4(3H)-one + 2 Orthophosphate (R00425, EC 3.5.4.25). Catalysed by 3,4-dihydroxy 2-butanone 4-phosphate synthase / GTP cyclohydrolase II: RS694_12320.
Step 2: 2,5-Diamino-6-(5-phospho-D-ribosylamino)pyrimidin-4(3H)-one => 5-Amino-6-(5'-phosphoribosylamino)uracil. Reaction R03459.
Step 3: 5-Amino-6-(5'-phosphoribosylamino)uracil => 5-Amino-6-(5'-phospho-D-ribitylamino)uracil. Reaction R03458.
Step 4: 5-Amino-6-(5'-phospho-D-ribitylamino)uracil => 5-Amino-6-(1-D-ribitylamino)uracil. 5-Amino-6-(5'-phospho-D-ribitylamino)uracil + H2O <=> 5-Amino-6-(1-D-ribitylamino)uracil + Orthophosphate (R07280, EC 3.1.3.104). Catalysed by FMN hydrolase / 5-amino-6-(5-phospho-D-ribitylamino)uracil phosphatase: RS694_08070.
Step 5: New starting compound: D-Ribulose 5-phosphate => L-3,4-Dihydroxybutan-2-one 4-phosphate. D-Ribulose 5-phosphate <=> L-3,4-Dihydroxybutan-2-one 4-phosphate + Formate (R07281, EC 4.1.99.12). Catalysed by 3,4-dihydroxy 2-butanone 4-phosphate synthase / GTP cyclohydrolase II: RS694_12320.
Step 6: 5-Amino-6-(1-D-ribitylamino)uracil + L-3,4-Dihydroxybutan-2-one 4-phosphate => 6,7-Dimethyl-8-(D-ribityl)lumazine. Reaction R04457.
Step 7: 6,7-Dimethyl-8-(D-ribityl)lumazine => Riboflavin. Reaction R00066.
Step 8: Riboflavin => FMN. ATP + Riboflavin <=> ADP + FMN (R00549, EC 2.7.1.26). Catalysed by riboflavin kinase / FMN adenylyltransferase: RS694_15240.
Step 9: FMN => FAD. ATP + FMN <=> Diphosphate + FAD (R00161, EC 2.7.7.2). Catalysed by riboflavin kinase / FMN adenylyltransferase: RS694_15240.

## NAD biosynthesis, aspartate => quinolinate => NAD (module M00115, complete in this genome)
Step 1: L-Aspartate => Iminoaspartate. L-Aspartate + Oxygen <=> Iminoaspartate + Hydrogen peroxide (R00481, EC 1.4.3.16). Catalysed by L-aspartate oxidase: RS694_15675.
Step 2: Iminoaspartate => Quinolinate. Quinolinate + 2 H2O + Orthophosphate <=> Iminoaspartate + Glycerone phosphate (R04292, EC 2.5.1.72). Catalysed by quinolinate synthase: RS694_15680.
Step 3: Quinolinate => Nicotinate D-ribonucleotide. Nicotinate D-ribonucleotide + Diphosphate + CO2 <=> Quinolinate + 5-Phospho-alpha-D-ribose 1-diphosphate (R03348, EC 2.4.2.19). Catalysed by nicotinate-nucleotide pyrophosphorylase (carboxylating): RS694_15685.
Step 4: Nicotinate D-ribonucleotide => Deamino-NAD+. ATP + Nicotinate D-ribonucleotide <=> Diphosphate + Deamino-NAD+ (R03005, EC 2.7.7.18). Catalysed by nicotinate-nucleotide adenylyltransferase: RS694_09585.
Step 5: Deamino-NAD+ => NAD+. ATP + Deamino-NAD+ + L-Glutamine + H2O <=> AMP + Diphosphate + NAD+ + L-Glutamate (R00257, EC 6.3.5.1). Catalysed by NAD+ synthase (glutamine-hydrolysing): RS694_07525.

## Molybdenum cofactor biosynthesis, GTP => molybdenum cofactor (module M00880, complete in this genome)
Step 1: GTP => (8S)-3',8-Cyclo-7,8-dihydroguanosine 5'-triphosphate. GTP + S-Adenosyl-L-methionine + Reduced acceptor <=> (8S)-3',8-Cyclo-7,8-dihydroguanosine 5'-triphosphate + 5'-Deoxyadenosine + L-Methionine + Acceptor (R09394, EC 4.1.99.22). Catalysed by GTP 3',8-cyclase: RS694_07475.
Step 2: (8S)-3',8-Cyclo-7,8-dihydroguanosine 5'-triphosphate => Precursor Z. (8S)-3',8-Cyclo-7,8-dihydroguanosine 5'-triphosphate + H2O <=> Precursor Z + Diphosphate (R11372, EC 4.6.1.17). Catalysed by cyclic pyranopterin monophosphate synthase: RS694_14980, RS694_19430.
Step 3: Precursor Z => Molybdopterin. Precursor Z + 2 Thiocarboxy-[sulfur-carrier protein] <=> Molybdopterin + 2 Sulfur-carrier protein (R09395, EC 2.8.1.12). Catalysed by molybdopterin synthase catalytic subunit: RS694_08685.
Step 4: Molybdopterin => Adenylated molybdopterin. ATP + Molybdopterin <=> Diphosphate + Adenylated molybdopterin (R09726, EC 2.7.7.75). Catalysed by molybdopterin adenylyltransferase: RS694_14150.
Step 5: Adenylated molybdopterin => Molybdoenzyme molybdenum cofactor. Adenylated molybdopterin + Molybdate <=> Molybdoenzyme molybdenum cofactor + AMP + H2O (R09735, EC 2.10.1.1). Catalysed by molybdopterin molybdotransferase: RS694_08670.

## Adenine ribonucleotide biosynthesis, IMP => ADP,ATP (module M00049, complete in this genome)
Step 1: IMP => N6-(1,2-Dicarboxyethyl)-AMP. GTP + IMP + L-Aspartate <=> GDP + Orthophosphate + N6-(1,2-Dicarboxyethyl)-AMP (R01135, EC 6.3.4.4). Catalysed by adenylosuccinate synthase: RS694_11295.
Step 2: N6-(1,2-Dicarboxyethyl)-AMP => AMP. N6-(1,2-Dicarboxyethyl)-AMP <=> Fumarate + AMP (R01083, EC 4.3.2.2). Catalysed by adenylosuccinate lyase: RS694_19395.
Step 3: AMP => ADP. ATP + AMP <=> 2 ADP (R00127, EC 2.7.4.3). Catalysed by adenylate kinase: RS694_08215.
Step 4: ADP => ATP. ATP + NDP <=> ADP + Nucleoside triphosphate (R00331, EC 2.7.4.6). Catalysed by nucleoside-diphosphate kinase: RS694_11370.

## Coenzyme A biosynthesis, pantothenate => CoA (module M00120, complete in this genome)
Step 1: Pantothenate => D-4'-Phosphopantothenate. Reaction R03018.
Step 2: D-4'-Phosphopantothenate => (R)-4'-Phosphopantothenoyl-L-cysteine. CTP + D-4'-Phosphopantothenate + L-Cysteine <=> CMP + Diphosphate + (R)-4'-Phosphopantothenoyl-L-cysteine (R04231, EC 6.3.2.5). Catalysed by phosphopantothenoylcysteine decarboxylase / phosphopantothenate---cysteine ligase: RS694_13555.
Step 3: (R)-4'-Phosphopantothenoyl-L-cysteine => Pantetheine 4'-phosphate. (R)-4'-Phosphopantothenoyl-L-cysteine <=> Pantetheine 4'-phosphate + CO2 (R03269, EC 4.1.1.36). Catalysed by phosphopantothenoylcysteine decarboxylase / phosphopantothenate---cysteine ligase: RS694_13555.
Step 4: Pantetheine 4'-phosphate => Dephospho-CoA. ATP + Pantetheine 4'-phosphate <=> Diphosphate + Dephospho-CoA (R03035, EC 2.7.7.3). Catalysed by pantetheine-phosphate adenylyltransferase: RS694_04265.
Step 5: Dephospho-CoA => CoA. Reaction R00130.

## Ubiquinone biosynthesis, prokaryotes, chorismate (+ polyprenyl-PP) => ubiquinol (module M00117, partly present)
Step 1: Chorismate <=> 4-Hydroxybenzoate. Reaction R01302.
Step 2: 4-Hydroxybenzoate + all-trans-Polyprenyl diphosphate => 4-Hydroxy-3-polyprenylbenzoate. all-trans-Polyprenyl diphosphate + 4-Hydroxybenzoate <=> 4-Hydroxy-3-polyprenylbenzoate + Diphosphate (R05000, EC 2.5.1.39). Catalysed by 4-hydroxybenzoate polyprenyltransferase: RS694_02160.
Step 3: 4-Hydroxy-3-polyprenylbenzoate => 2-Polyprenylphenol. Reaction R04985.
Step 4: 2-Polyprenylphenol => 2-Polyprenyl-6-hydroxyphenol. Reaction R08768.
Step 5: 2-Polyprenyl-6-hydroxyphenol => 2-Polyprenyl-6-methoxyphenol. 2-Polyprenyl-6-hydroxyphenol + S-Adenosyl-L-methionine <=> 2-Polyprenyl-6-methoxyphenol + S-Adenosyl-L-homocysteine (R08769, EC 2.1.1.222). Catalysed by 2-polyprenyl-6-hydroxyphenyl methylase / 3-demethylubiquinone-9 3-methyltransferase: RS694_06710.
Step 6: 2-Polyprenyl-6-methoxyphenol => 2-Methoxy-6-all-trans-polyprenyl-1,4-benzoquinol. Reaction R12658.
Step 7: 2-Methoxy-6-all-trans-polyprenyl-1,4-benzoquinol => 5-Methoxy-2-methyl-3-(all-trans-polyprenyl)benzene-1,4-diol. S-Adenosyl-L-methionine + 2-Methoxy-6-all-trans-polyprenyl-1,4-benzoquinol <=> S-Adenosyl-L-homocysteine + 5-Methoxy-2-methyl-3-(all-trans-polyprenyl)benzene-1,4-diol (R09737, EC 2.1.1.201). Catalysed by demethylmenaquinone methyltransferase / 2-methoxy-6-polyprenyl-1,4-benzoquinol methylase: RS694_15870.
Step 8: 5-Methoxy-2-methyl-3-(all-trans-polyprenyl)benzene-1,4-diol => 3-Demethylubiquinol. 5-Methoxy-2-methyl-3-(all-trans-polyprenyl)benzene-1,4-diol + Reduced acceptor + Oxygen <=> 3-Demethylubiquinol + Acceptor + H2O (R12067, EC 1.14.99.60). Catalysed by 3-demethoxyubiquinol 3-hydroxylase: RS694_04055.
Step 9: 3-Demethylubiquinol => Ubiquinol. S-Adenosyl-L-methionine + 3-Demethylubiquinol <=> S-Adenosyl-L-homocysteine + Ubiquinol (R12657, EC 2.1.1.64). Catalysed by 2-polyprenyl-6-hydroxyphenyl methylase / 3-demethylubiquinone-9 3-methyltransferase: RS694_06710.

## NAD biosynthesis, tryptophan => quinolinate => NAD (module M00912, partly present)
Step 1: L-Tryptophan => L-Formylkynurenine. L-Tryptophan + Oxygen <=> L-Formylkynurenine (R00678, EC 1.13.11.11). Catalysed by tryptophan 2,3-dioxygenase: RS694_13185.
Step 2: L-Formylkynurenine => L-Kynurenine. Reaction R01959.
Step 3: L-Kynurenine => 3-Hydroxy-L-kynurenine. Reaction R01960.
Step 4: 3-Hydroxy-L-kynurenine => 3-Hydroxyanthranilate. 3-Hydroxy-L-kynurenine + H2O <=> 3-Hydroxyanthranilate + L-Alanine (R02668, EC 3.7.1.3). Catalysed by kynureninase: RS694_13180.
Step 5: 3-Hydroxyanthranilate => 2-Amino-3-carboxymuconate semialdehyde. Reaction R02665.
Step 6: 2-Amino-3-carboxymuconate semialdehyde => Quinolinate. Quinolinate + H2O <=> 2-Amino-3-carboxymuconate semialdehyde (R04293). Non-enzymatic.
Step 7: Quinolinate => Nicotinate D-ribonucleotide. Reaction R03348 (RS694_15685), as in step 3 of module M00115.
Step 8: Nicotinate D-ribonucleotide => Deamino-NAD+. Reaction R03005 (RS694_09585), as in step 4 of module M00115.
Step 9: Deamino-NAD+ => NAD+. Reaction R00257 (RS694_07525), as in step 5 of module M00115.

## Pyrimidine ribonucleotide biosynthesis, UMP => UDP/UTP,CDP/CTP (module M00052, partly present)
Step 1: UMP <=> UDP. Reaction R00158.
Step 2: UDP <=> UTP. ATP + UDP <=> ADP + UTP (R00156, EC 2.7.4.6). Catalysed by nucleoside-diphosphate kinase: RS694_11370.
Step 3: UTP => CTP. ATP + UTP + Ammonia <=> ADP + Orthophosphate + CTP (R00571, EC 6.3.4.2). Catalysed by CTP synthase: pyrG (RS694_13560). Alternatively: ATP + UTP + L-Glutamine + H2O <=> ADP + Orthophosphate + CTP + L-Glutamate (R00573, EC 6.3.4.2). Catalysed by CTP synthase: pyrG.
Step 4: CTP <=> CDP. ATP + CDP <=> ADP + CTP (R00570, EC 2.7.4.6). Catalysed by nucleoside-diphosphate kinase: RS694_11370.

## C1-unit interconversion, prokaryotes (module M00140, partly present)
Step 1: Tetrahydrofolate => 5,10-Methylenetetrahydrofolate. 5,10-Methylenetetrahydrofolate + Glycine + H2O <=> Tetrahydrofolate + L-Serine (R00945, EC 2.1.2.1). Catalysed by glycine hydroxymethyltransferase: glyA (RS694_12265).
Step 2: 5,10-Methylenetetrahydrofolate <=> 5,10-Methenyltetrahydrofolate. 5,10-Methylenetetrahydrofolate + NADP+ <=> 5,10-Methenyltetrahydrofolate + NADPH (R01220, EC 1.5.1.5). Catalysed by methylenetetrahydrofolate dehydrogenase (NADP+) / methenyltetrahydrofolate cyclohydrolase: RS694_11735.
Step 3: 5,10-Methenyltetrahydrofolate <=> 10-Formyltetrahydrofolate. 5,10-Methenyltetrahydrofolate + H2O <=> 10-Formyltetrahydrofolate + H+ (R01655, EC 3.5.4.9). Catalysed by methylenetetrahydrofolate dehydrogenase (NADP+) / methenyltetrahydrofolate cyclohydrolase: RS694_11735.
Step 4: 10-Formyltetrahydrofolate => Tetrahydrofolate. Reaction R00943.

## Further reactions
Cobalt-precorrin 4 => Cobalt-precorrin 5A. Cobalt-precorrin 4 + S-Adenosyl-L-methionine <=> Cobalt-precorrin 5A + S-Adenosyl-L-homocysteine (R05810, EC 2.1.1.271). Catalysed by precorrin-4/cobalt-precorrin-4 C11-methyltransferase: RS694_10935.
Cobalt-precorrin 5A => Cobalt-precorrin 5B. Cobalt-precorrin 5A + H2O <=> Cobalt-precorrin 5B + Acetaldehyde (R07772, EC 3.7.1.12). Catalysed by cobalt-precorrin 5A hydrolase: RS694_10930.
Cobalt-dihydro-precorrin 6 => Cobalt-precorrin 7. Cobalt-dihydro-precorrin 6 + S-Adenosyl-L-methionine <=> Cobalt-precorrin 7 + S-Adenosyl-L-homocysteine + CO2 (R07774, EC 2.1.1.196). Catalysed by precorrin-6B C5,15-methyltransferase / cobalt-precorrin-6B C5,C15-methyltransferase: RS694_10925.
Cobalt-precorrin 7 => Cobalt-precorrin 8. Cobalt-precorrin 7 + S-Adenosyl-L-methionine <=> Cobalt-precorrin 8 + S-Adenosyl-L-homocysteine (R07775, EC 2.1.1.289). Catalysed by precorrin-6B C5,15-methyltransferase / cobalt-precorrin-6B C5,C15-methyltransferase: RS694_10925.
Cobalt-precorrin 8 <=> Cobyrinate (R05814, EC 5.4.99.60). Catalysed by precorrin-8X/cobalt-precorrin-8 methylmutase: cobH (RS694_10905).
Cobyrinate => Cob(II)yrinate a,c diamide. Cobyrinate + 2 L-Glutamine + 2 ATP + 2 H2O <=> Cob(II)yrinate a,c diamide + 2 L-Glutamate + 2 ADP + 2 Orthophosphate (R05815, EC 6.3.5.11). Catalysed by cobyrinic acid a,c-diamide synthase: RS694_09150.
1,4-Dihydroxy-2-naphthoyl-CoA => 1,4-Dihydroxy-2-naphthoate. 1,4-Dihydroxy-2-naphthoyl-CoA + H2O <=> 1,4-Dihydroxy-2-naphthoate + CoA (R07262, EC 3.1.2.28). Catalysed by 1,4-dihydroxy-2-naphthoyl-CoA hydrolase: RS694_00410.
Precorrin 4 => Precorrin 5. S-Adenosyl-L-methionine + Precorrin 4 <=> S-Adenosyl-L-homocysteine + Precorrin 5 (R05181, EC 2.1.1.133). Catalysed by precorrin-4/cobalt-precorrin-4 C11-methyltransferase: RS694_10935.
Precorrin 6Y => Precorrin 8X. 2 S-Adenosyl-L-methionine + Precorrin 6Y <=> 2 S-Adenosyl-L-homocysteine + Precorrin 8X + CO2 (R05149, EC 2.1.1.132). Catalysed by precorrin-6B C5,15-methyltransferase / cobalt-precorrin-6B C5,C15-methyltransferase: RS694_10925.
Precorrin 8X <=> Hydrogenobyrinate (R05177, EC 5.4.99.61). Catalysed by precorrin-8X/cobalt-precorrin-8 methylmutase: cobH.
Hydrogenobyrinate => Hydrogenobyrinate a,c diamide. Hydrogenobyrinate + 2 L-Glutamine + 2 ATP + 2 H2O <=> Hydrogenobyrinate a,c diamide + 2 Orthophosphate + 2 L-Glutamate + 2 ADP (R05224, EC 6.3.5.9). Catalysed by cobyrinic acid a,c-diamide synthase: RS694_09150.
(S)-4-Amino-5-oxopentanoate => 5-Aminolevulinate. 5-Aminolevulinate <=> (S)-4-Amino-5-oxopentanoate (R02272, EC 5.4.3.8). Catalysed by glutamate-1-semialdehyde 2,1-aminomutase: RS694_16870, RS694_17710, RS694_18005.
3-Ketoglutaryl-[acp] methyl ester => 3-Hydroxyglutaryl-[acp] methyl ester. 3-Ketoglutaryl-[acp] methyl ester + NADPH + H+ <=> 3-Hydroxyglutaryl-[acp] methyl ester + NADP+ (R10116, EC 1.1.1.100). Catalysed by 3-oxoacyl-[acyl-carrier protein] reductase: RS694_15290.
3-Ketopimeloyl-[acp] methyl ester => 3-Hydroxypimeloyl-[acp] methyl ester. 3-Ketopimeloyl-[acp] methyl ester + NADPH + H+ <=> 3-Hydroxypimeloyl-[acp] methyl ester + NADP+ (R10120, EC 1.1.1.100). Catalysed by 3-oxoacyl-[acyl-carrier protein] reductase: RS694_15290.
Thiamin monophosphate => Thiamin diphosphate. ATP + Thiamin monophosphate <=> ADP + Thiamin diphosphate (R00617, EC 2.7.4.16). Catalysed by thiamine-monophosphate kinase: RS694_02315.
Demethylmenaquinol => Menaquinol. Demethylmenaquinol + S-Adenosyl-L-methionine <=> Menaquinol + S-Adenosyl-L-homocysteine (R09736, EC 2.1.1.163). Catalysed by demethylmenaquinone methyltransferase / 2-methoxy-6-polyprenyl-1,4-benzoquinol methylase: RS694_15870.
Adenosyl cobyrinate hexaamide => Adenosyl cobinamide. ATP + Adenosyl cobyrinate hexaamide + (R)-1-Aminopropan-2-ol <=> ADP + Orthophosphate + Adenosyl cobinamide (R07302, EC 6.3.1.10). Catalysed by adenosylcobinamide-phosphate synthase: RS694_09230.
Adenosyl cobyrinate hexaamide => Adenosyl cobinamide phosphate. Adenosyl cobyrinate hexaamide + D-1-Aminopropan-2-ol O-phosphate + ATP <=> Adenosyl cobinamide phosphate + ADP + Orthophosphate (R06529, EC 6.3.1.10). Catalysed by adenosylcobinamide-phosphate synthase: RS694_09230.
N1-(5-Phospho-alpha-D-ribosyl)-5,6-dimethylbenzimidazole => alpha-Ribazole. N1-(5-Phospho-alpha-D-ribosyl)-5,6-dimethylbenzimidazole + H2O <=> alpha-Ribazole + Orthophosphate (R04594, EC 3.1.3.73). Catalysed by alpha-ribazole phosphatase: RS694_09255.
D-Fructose 6-phosphate => D-Mannose 6-phosphate. D-Mannose 6-phosphate <=> D-Fructose 6-phosphate (R00772, EC 5.3.1.8). Catalysed by mannose-6-phosphate isomerase: RS694_03615.
2-Oxo-3-hydroxy-4-phosphobutanoate <=> O-Phospho-4-hydroxy-L-threonine. O-Phospho-4-hydroxy-L-threonine + 2-Oxoglutarate <=> 2-Oxo-3-hydroxy-4-phosphobutanoate + L-Glutamate (R05085, EC 2.6.1.52). Catalysed by phosphoserine aminotransferase: RS694_06695.
L-Glutamine => Carbamoyl phosphate. 2 ATP + L-Glutamine + HCO3- + H2O <=> 2 ADP + Orthophosphate + L-Glutamate + Carbamoyl phosphate (R00575, EC 6.3.5.5). Catalysed by carbamoyl-phosphate synthase large subunit: carB (RS694_07215).
L-Valine <=> 3-Methyl-2-oxobutanoic acid. L-Valine + 2-Oxoglutarate <=> 3-Methyl-2-oxobutanoic acid + L-Glutamate (R01214, EC 2.6.1.42). Catalysed by branched-chain amino acid aminotransferase: RS694_17755.
L-Glutamate => gamma-L-Glutamyl-L-cysteine. ATP + L-Glutamate + L-Cysteine <=> ADP + Orthophosphate + gamma-L-Glutamyl-L-cysteine (R00894, EC 6.3.2.2). Catalysed by glutamate---cysteine ligase: RS694_06180.
Phylloquinone => Phylloquinol. Phylloquinone + NADH + H+ <=> Phylloquinol + NAD+ (R03816, EC 1.6.5.2). Catalysed by NAD(P)H dehydrogenase (quinone): RS694_14410; NAD(P)H dehydrogenase (quinone): RS694_12430.
GTP => 7,8-Dihydroneopterin 3'-triphosphate. GTP + H2O <=> 7,8-Dihydroneopterin 3'-triphosphate + Formate (R00424, EC 3.5.4.16). Catalysed by GTP cyclohydrolase IA: RS694_15820.
Menaquinone => Menaquinol. Menaquinone + H+ + NADH <=> Menaquinol + NAD+ (R02964, EC 1.6.5.2). Catalysed by NAD(P)H dehydrogenase (quinone): RS694_14410; NAD(P)H dehydrogenase (quinone): RS694_12430.
NAD+ => NADP+. ATP + NAD+ <=> ADP + NADP+ (R00104, EC 2.7.1.23). Catalysed by NAD+ kinase: RS694_04350.
Dihydrofolate <=> Folate. Dihydrofolate + NAD+ <=> Folate + NADH + H+ (R02235, EC 1.5.1.3). Catalysed by dihydrofolate reductase: RS694_06830.
Folate => Tetrahydrofolate. Tetrahydrofolate + 2 NAD+ <=> Folate + 2 NADH + 2 H+ (R00937, EC 1.5.1.3). Catalysed by dihydrofolate reductase: RS694_06830.
Tetrahydrofolate <=> THF-L-glutamate. ATP + Tetrahydrofolate + L-Glutamate <=> ADP + Orthophosphate + THF-L-glutamate (R00942, EC 6.3.2.17). Catalysed by dihydrofolate synthase / folylpolyglutamate synthase: RS694_05245.
Folate => Tetrahydrofolate. Tetrahydrofolate + 2 NADP+ <=> Folate + 2 NADPH + 2 H+ (R00940, EC 1.5.1.3). Catalysed by dihydrofolate reductase: RS694_06830.
Dihydrofolate <=> Folate. Dihydrofolate + NADP+ <=> Folate + NADPH + H+ (R02236, EC 1.5.1.3). Catalysed by dihydrofolate reductase: RS694_06830.
Enzyme N6-(dihydrolipoyl)lysine <=> Enzyme N6-(lipoyl)lysine. Enzyme N6-(dihydrolipoyl)lysine + NAD+ <=> Enzyme N6-(lipoyl)lysine + NADH + H+ (R07618, EC 1.8.1.4). Catalysed by dihydrolipoyl dehydrogenase: RS694_11420, RS694_11705.
Nicotinate => Nicotinate D-ribonucleotide. Nicotinate D-ribonucleotide + Diphosphate + ADP + Orthophosphate <=> Nicotinate + 5-Phospho-alpha-D-ribose 1-diphosphate + ATP + H2O + H+ (R01724, EC 6.3.4.21). Catalysed by nicotinate phosphoribosyltransferase: RS694_08305.
3-(4-Hydroxyphenyl)pyruvate => Homogentisate. 3-(4-Hydroxyphenyl)pyruvate + Oxygen <=> Homogentisate + CO2 (R02521, EC 1.13.11.27). Catalysed by 4-hydroxyphenylpyruvate dioxygenase: RS694_05680, RS694_08830.
7,8-Dihydrobiopterin => Tetrahydrobiopterin. Tetrahydrobiopterin + NADP+ <=> 7,8-Dihydrobiopterin + NADPH + H+ (R11765, EC 1.5.1.3). Catalysed by dihydrofolate reductase: RS694_06830.
THF-polyglutamate <=> THF-polyglutamate. ATP + THF-polyglutamate(n) + L-Glutamate <=> ADP + Orthophosphate + THF-polyglutamate(n+1) (R04241, EC 6.3.2.17). Catalysed by dihydrofolate synthase / folylpolyglutamate synthase: RS694_05245.

## Modules complete in this genome
Riboflavin biosynthesis, plants and bacteria, GTP => riboflavin/FMN/FAD (M00125)
Tetrahydrofolate biosynthesis, GTP => THF (M00126)
Adenine ribonucleotide biosynthesis, IMP => ADP,ATP (M00049)
NAD biosynthesis, aspartate => quinolinate => NAD (M00115)
Coenzyme A biosynthesis, pantothenate => CoA (M00120)
Heme biosynthesis, plants and bacteria, glutamate => heme (M00121)
Cobalamin biosynthesis, cobyrinate a,c-diamide => cobalamin (M00122)
Molybdenum cofactor biosynthesis, GTP => molybdenum cofactor (M00880)
